limonene degradation IV (anaerobic) in an organism or community that the file does not name
Subsystem of GCA_003697165.2 (dienerlab/2026_strain_course), a genome-scale metabolic model of an organism or community that the file does not name. It holds 23 reactions and 7 genes.

- H2O + NADP + 2,5-Dioxopentanoate <=> 2 H+ + NADPH + 2-Oxoglutarate in the cytosol. 2,5-dioxopentanoate:NADP+ 5-oxidoreductase (EC 1.2.1.3), encoded by CP033092_2_1142 or CP033092_2_117 or CP033092_2_2327 or CP033092_2_2393 or CP033092_2_2416 or CP033092_2_2599 or CP033092_2_3471. KEGG R00264; MetaNetX MNXR106443.
- H2O + NAD + Acetaldehyde => 2 H+ + NADH + Acetate in the cytosol. Acetaldehyde:NAD+ oxidoreductase (EC 1.2.1.3), encoded by CP033092_2_1142 or CP033092_2_117 or CP033092_2_2327 or CP033092_2_2393 or CP033092_2_2416 or CP033092_2_2599 or CP033092_2_3471. KEGG R00710; MetaNetX MNXR95749.
- 2 H+ + NADH + beta-Alanine <=> H2O + NAD + 3-Aminopropanal in the cytosol. 3-aminopropanal:NAD+ oxidoreductase (EC 1.2.1.3), encoded by CP033092_2_1142 or CP033092_2_117 or CP033092_2_2327 or CP033092_2_2393 or CP033092_2_2416 or CP033092_2_2599 or CP033092_2_3471. KEGG R00904; MetaNetX MNXR95748.
- H2O + NAD + D-Glyceraldehyde => 2 H+ + NADH + Glycerate in the cytosol. D-Glyceraldehyde:NAD+ oxidoreductase (EC 1.2.1.3), encoded by CP033092_2_1142 or CP033092_2_117 or CP033092_2_2327 or CP033092_2_2393 or CP033092_2_2416 or CP033092_2_2599 or CP033092_2_3471. KEGG R01752; MetaNetX MNXR100310.
- H2O + NADP + 4-Aminobutanal => 2 H+ + NADPH + GABA in the cytosol. 4-Aminobutyraldehyde:NAD+ oxidoreductase (EC 1.2.1.3), encoded by CP033092_2_1142 or CP033092_2_117 or CP033092_2_2327 or CP033092_2_2393 or CP033092_2_2416 or CP033092_2_2599 or CP033092_2_3471. KEGG R01986; MetaNetX MNXR94991.
- H2O + NAD + 4-Aminobutanal => 2 H+ + NADH + GABA in the cytosol. 4-aminobutanal:NAD+ 1-oxidoreductase (EC 1.2.1.3), encoded by CP033092_2_1142 or CP033092_2_117 or CP033092_2_2327 or CP033092_2_2393 or CP033092_2_2416 or CP033092_2_2599 or CP033092_2_3471. KEGG R02549; MetaNetX MNXR95191.
- H2O + NAD + Indoleacetaldehyde <=> 2 H+ + NADH + Indoleacetate in the cytosol. Indole-3-acetaldehyde:NAD+ oxidoreductase (EC 1.2.1.3), encoded by CP033092_2_1142 or CP033092_2_117 or CP033092_2_2327 or CP033092_2_2393 or CP033092_2_2416 or CP033092_2_2599 or CP033092_2_3471. KEGG R02678; MetaNetX MNXR95744.
- H2O + NAD + 2-Propyn-1-al <=> 2 H+ + NADH + Propynoate in the cytosol. 2-Propyn-1-al:NAD+ oxidoreductase (EC 1.2.1.3), encoded by CP033092_2_1142 or CP033092_2_117 or CP033092_2_2327 or CP033092_2_2393 or CP033092_2_2416 or CP033092_2_2599 or CP033092_2_3471. KEGG R02940; MetaNetX MNXR107839.
- 2 H2O + NAD + Glucurone => 3 H+ + NADH + D-Glucarate in the cytosol. D-Glucuronolactone:NAD+ oxidoreductase (EC 1.2.1.3), encoded by CP033092_2_1142 or CP033092_2_117 or CP033092_2_2327 or CP033092_2_2393 or CP033092_2_2416 or CP033092_2_2599 or CP033092_2_3471. KEGG R02957; MetaNetX MNXR95753.
- H2O + NAD + 4-Trimethylammoniobutanal <=> 2 H+ + NADH + gamma-butyrobetaine in the cytosol. 4-Trimethylammoniobutanal:NAD+ 1-oxidoreductase (EC 1.2.1.3), encoded by CP033092_2_1142 or CP033092_2_117 or CP033092_2_2327 or CP033092_2_2393 or CP033092_2_2416 or CP033092_2_2599 or CP033092_2_3471. KEGG R03283; MetaNetX MNXR108074.
- H2O + NAD + Protocatechuatealdehyde <=> 2 H+ + NADH + Homoprotocatechuate in the cytosol. 3,4-Dihydroxyphenylacetaldehyde:NAD+ oxidoreductase (EC 1.2.1.3), encoded by CP033092_2_1142 or CP033092_2_117 or CP033092_2_2327 or CP033092_2_2393 or CP033092_2_2416 or CP033092_2_2599 or CP033092_2_3471. KEGG R03300; MetaNetX MNXR94831.
- H2O + NAD + 3-Oxo-2-methylpropanoate <=> 2 H+ + NADH + Methylmalonate in the cytosol. (S)-Methylmalonate semialdehyde:NAD+ oxidoreductase (EC 1.2.1.3), encoded by CP033092_2_1142 or CP033092_2_117 or CP033092_2_2327 or CP033092_2_2393 or CP033092_2_2416 or CP033092_2_2599 or CP033092_2_3471.
- H2O + NAD + Imidazole acetaldehyde <=> 2 H+ + NADH + 4-Imidazoleacetate in the cytosol. Imidazole acetaldehyde:NAD+ oxidoreductase (EC 1.2.1.3), encoded by CP033092_2_1142 or CP033092_2_117 or CP033092_2_2327 or CP033092_2_2393 or CP033092_2_2416 or CP033092_2_2599 or CP033092_2_3471. KEGG R04065; MetaNetX MNXR95745.
- H2O + NAD + 3alpha,7alpha-Dihydroxy-5beta-cholestan-26-al <=> 2 H+ + NADH + 3alpha,7alpha-Dihydroxy-5beta-cholestanate in the cytosol. 3alpha,7alpha-Dihydroxy-5beta-cholestan-26-al:NAD+ oxidoreductase (EC 1.2.1.3), encoded by CP033092_2_1142 or CP033092_2_117 or CP033092_2_2327 or CP033092_2_2393 or CP033092_2_2416 or CP033092_2_2599 or CP033092_2_3471. KEGG R04506; MetaNetX MNXR108934.
- H2O + NAD + 3,4-Dihydroxymandelaldehyde <=> 2 H+ + NADH + Dihydroxymandelic acid in the cytosol. 3,4-Dihydroxymandelaldehyde:NAD+ oxidoreductase (EC 1.2.1.3), encoded by CP033092_2_1142 or CP033092_2_117 or CP033092_2_2327 or CP033092_2_2393 or CP033092_2_2416 or CP033092_2_2599 or CP033092_2_3471. KEGG R04882; MetaNetX MNXR109188.
- H2O + NAD + 3-Methoxy-4-hydroxyphenylglycolaldehyde <=> 2 H+ + NADH + Vanillylmandelic acid in the cytosol. 3-Methoxy-4-hydroxyphenylglycolaldehyde:NAD+ oxidoreductase (EC 1.2.1.3), encoded by CP033092_2_1142 or CP033092_2_117 or CP033092_2_2327 or CP033092_2_2393 or CP033092_2_2416 or CP033092_2_2599 or CP033092_2_3471. KEGG R04891; MetaNetX MNXR109196.
- H2O + NAD + 5-Hydroxyindoleacetaldehyde <=> 2 H+ + NADH + 5-Hydroxyindoleacetate in the cytosol. 5-Hydroxyindoleacetaldehyde:NAD+ oxidoreductase (EC 1.2.1.3), encoded by CP033092_2_1142 or CP033092_2_117 or CP033092_2_2327 or CP033092_2_2393 or CP033092_2_2416 or CP033092_2_2599 or CP033092_2_3471. KEGG R04903; MetaNetX MNXR109205.
- H2O + NAD + N4-Acetylaminobutanal <=> 2 H+ + NADH + 4-Acetamidobutanoate in the cytosol. N4-Acetylaminobutanal:NAD+ oxidoreductase (EC 1.2.1.3), encoded by CP033092_2_1142 or CP033092_2_117 or CP033092_2_2327 or CP033092_2_2393 or CP033092_2_2416 or CP033092_2_2599 or CP033092_2_3471. KEGG R05050; MetaNetX MNXR101805.
- H2O + NAD + 2-Chloroethanal <=> 2 H+ + NADH + Chloroacetic acid in the cytosol. Chloroacetaldehyde:NAD+ oxidoreductase (EC 1.2.1.4), encoded by CP033092_2_1142 or CP033092_2_117 or CP033092_2_2327 or CP033092_2_2393 or CP033092_2_2416 or CP033092_2_2599 or CP033092_2_3471. KEGG R05286; MetaNetX MNXR109457.
- H2O + NAD + Perillaldehyde <=> 2 H+ + NADH + Perillic acid in the cytosol. Aldehyde:NAD+ oxidoreductase (EC 1.2.1.3), encoded by CP033092_2_1142 or CP033092_2_117 or CP033092_2_2327 or CP033092_2_2393 or CP033092_2_2416 or CP033092_2_2599 or CP033092_2_3471. KEGG R06366; MetaNetX MNXR110183.
- H2O + NAD + octanal <=> 2 H+ + NADH + octanoate in the cytosol. 1-octanal dehydrogenase (NAD+) (EC 1.2.1.3), encoded by CP033092_2_1142 or CP033092_2_117 or CP033092_2_2327 or CP033092_2_2393 or CP033092_2_2416 or CP033092_2_2599 or CP033092_2_3471. MetaNetX MNXR95760.
- H2O + NAD + 1-Octanal <=> 2 H+ + NADH + octanoate in the cytosol. fatty aldehyde dehydrogenase (EC 1.2.1.3), encoded by CP033092_2_1142 or CP033092_2_117 or CP033092_2_2327 or CP033092_2_2393 or CP033092_2_2416 or CP033092_2_2599 or CP033092_2_3471.
- H2O + NAD + 3-Butyn-1-al <=> 2 H+ + NADH + 3-Butynoate in the cytosol. 3-Butyn-1-al:NAD+ oxidoreductase (EC 1.2.1.3), encoded by CP033092_2_1142 or CP033092_2_117 or CP033092_2_2327 or CP033092_2_2393 or CP033092_2_2416 or CP033092_2_2599 or CP033092_2_3471.